One subsystem of KBase model GCF_001610955.1, a genome-scale metabolic model of Geobacillus thermoleovorans: 4 reactions and 5 genes.
The model file names no subsystems; reactions are grouped by the subsystem or pathway that their identifiers have in BiGG, VMH, KEGG or MetaCyc, so a group may be only a fragment of its pathway.

1. Acetyl phosphate phosphohydrolase, EC 3.6.1.7
   H2O + Acetylphosphate → Phosphate + Acetate + H+  (cytosol)
   Genes: GT3570_RS02030

2. acetyl-CoA:glyoxylate C-acetyltransferase (thioester-hydrolysing, carboxymethyl-forming), EC 2.3.3.9, 4.1.3.2
   H2O + Acetyl-CoA + Glyoxalate → CoA + H+ + L-Malate  (cytosol)
   Genes: GT3570_RS07395

3. (S)-Malate:(acceptor) oxidoreductase, EC 1.1.5.4
   FAD + H+ + L-Malate ⇌ Oxaloacetate + FADH2  (cytosol)
   Genes: GT3570_RS06660

4. (S)-Malate:NADP+ oxidoreductase(oxaloacetate-decarboxylating), EC 1.1.1.40
   NADP + L-Malate → NADPH + CO2 + Pyruvate  (cytosol)
   Genes: GT3570_RS07400 and GT3570_RS06905

Subsystem: Pyruvate metabolism